Sulfur metabolism in Pseudomonas denitrificans ATCC 13867
Subsystem of Path2Models BMID000000142055, a genome-scale metabolic model of Pseudomonas denitrificans ATCC 13867. It holds 13 reactions and 17 genes.
The model assigns no subsystems; reactions are grouped by the KEGG pathway of their KEGG reaction, so a group may be only a fragment of its pathway. Arrows are two-way because the pipeline did not curate directions.

1. O3-acetyl-L-serine:hydrogen-sulfide 2-amino-2-carboxyethyltransferase (MNXR30965_i), EC 2.5.1.47, 2.5.1.49, 2.5.1.65, 4.2.99.8
   acetate + L-cysteine zwitterion ⇌ O-acetyl-L-serine zwitterion + hydrogen sulfide  (intracellular)
   Genes: H681_07375 or H681_07900 or H681_08060

2. acetyl-CoA:L-serine O-acetyltransferase (MNXR4808_i), EC 2.3.1.30
   CoA + O-acetyl-L-serine zwitterion ⇌ acetyl-CoA(4-) + L-serine  (intracellular)
   Genes: H681_18945

3. O4-succinyl-L-homoserine:hydrogen sulfide S-(3-amino-3-carboxypropyl)transferase (MNXR32404_i), EC 2.5.1.-, 2.5.1.48, 4.2.99.9
   O-succinyl-L-homoserinate(1-) + hydrogen sulfide ⇌ homocysteine zwitterion + succinate(2-)  (intracellular)
   Genes: H681_16645

4. Taurine, 2-oxoglutarate:O2 oxidoreductase (sulfite-forming) (MNXR4987_i), EC 1.14.11.17
   CO(2) + ammonioacetaldehyde + succinate(2-) + HSO(3)(-) ⇌ 2-oxoglutarate + taurine + dioxygen  (intracellular)
   Genes: H681_00860 or H681_08425 or H681_12760

5. hydrogen-sulfide:NADP+ oxidoreductase (MNXR32737_i), EC 1.8.1.2, 1.8.2.2
   3 H2O + 3 NADP(+) + hydrogen sulfide ⇌ 3 H(+) + 3 NADPH + HSO(3)(-)  (intracellular)
   Genes: H681_03100 or H681_05120 or H681_10950 or H681_11490

6. adenosine 3',5'-bisphosphate,sulfite:oxidized-thioredoxin oxidoreductase (3'-phosphoadenosine-5'-phosphosulfate -forming) (MNXR4102_i), EC 1.8.4.8
   H(+) + thioredoxin disulfide + adenosine 3',5'-bisphosphate + HSO(3)(-) ⇌ thioredoxin + 3'-phosphoadenosine-5'-phosphosulfate  (intracellular)
   Genes: H681_10550

7. ATP:adenylylsulfate 3'-phosphotransferase (MNXR513_i), EC 2.7.1.25
   H(+) + 3'-phosphoadenosine-5'-phosphosulfate + ADP ⇌ adenosine 5'-phosphosulfate + ATP  (intracellular)
   Genes: H681_05480 or H681_21245 or H681_01595

8. ATP:sulfate adenylyltransferase (MNXR4764_i), EC 2.7.7.4
   H(+) + ATP + sulfate ⇌ diphosphate(3-) + adenosine 5'-phosphosulfate  (intracellular)
   Genes: H681_05475 or H681_05480

9. 3'-Phospho-5'-adenylyl sulfate 3'-phosphohydrolase (MNXR966_i), EC 3.1.3.7
   H2O + 3'-phosphoadenosine-5'-phosphosulfate ⇌ adenosine 5'-phosphosulfate + phosphate  (intracellular)
   Genes: H681_01595 or H681_05480 or H681_21245

10. ADP:sulfate adenylyltransferase (MNXR4859_i), EC 2.7.7.5
   H(+) + sulfate + ADP ⇌ adenosine 5'-phosphosulfate + phosphate  (intracellular)
   Genes: H681_05475 or H681_05480

11. Adenylylsulfate sulfohydrolase (MNXR5457_i), EC 3.6.2.1
   H2O + adenosine 5'-phosphosulfate ⇌ 2 H(+) + AMP + sulfate  (intracellular)
   Genes: H681_05475 or H681_05480

12. Hydrogen-sulfide:ferredoxin oxidoreductase (MNXR56739_i), EC 1.8.7.1
   8 H(+) + 3 reduced ferredoxin + HSO(3)(-) ⇌ 3 oxidized ferredoxin + 3 H2O + hydrogen sulfide  (intracellular)
   Genes: H681_03100 or H681_05120 or H681_10950 or H681_11490

13. hydrogen-sulfide:acceptor oxidoreductase (MNXR56720_i), EC 1.8.99.1
   3 H2O + hydrogen sulfide + an oxidized electron acceptor ⇌ 6 H(+) + AH2 + HSO(3)(-)  (intracellular)
   Genes: H681_03100 or H681_05120 or H681_10950 or H681_11490

Genes: H681_05475, H681_05480, H681_21245, H681_01595, H681_16645, H681_07375, H681_07900, H681_08060, H681_18945, H681_00860, H681_08425, H681_12760, H681_10550, H681_03100, H681_05120, H681_10950, H681_11490